Pathway: Carbon metabolism - Brucella abortus bv. 2 86/8/59
KEGG pathway babo01200
Organism: Brucella abortus bv. 2 86/8/59 (Prokaryotes > Bacteria > Alphaproteobacteria > Brucella)
Genes are placed on KEGG's reference pathway by orthology. The organism may not use every step.
Class: Pathway map

Pentose phosphate pathway (Pentose phosphate cycle) (module M00004, complete in this genome)
1) beta-D-Glucose 6-phosphate => D-Glucono-1,5-lactone 6-phosphate. beta-D-Glucose 6-phosphate + NADP+ <=> D-Glucono-1,5-lactone 6-phosphate + NADPH + H+ (R02736, EC 1.1.1.363, 1.1.1.49). Catalysed by glucose-6-phosphate 1-dehydrogenase: zwf (DK55_2447). Alternatively: beta-D-Glucose 6-phosphate + NAD+ <=> D-Glucono-1,5-lactone 6-phosphate + NADH + H+ (R10907, EC 1.1.1.363). Catalysed by glucose-6-phosphate 1-dehydrogenase: zwf.
2) D-Glucono-1,5-lactone 6-phosphate => 6-Phospho-D-gluconate. D-Glucono-1,5-lactone 6-phosphate + H2O <=> 6-Phospho-D-gluconate (R02035, EC 3.1.1.31). Catalysed by 6-phosphogluconolactonase: pgl (DK55_2446).
3) 6-Phospho-D-gluconate => D-Ribulose 5-phosphate. 6-Phospho-D-gluconate + NADP+ <=> D-Ribulose 5-phosphate + CO2 + NADPH + H+ (R01528, EC 1.1.1.44). Catalysed by 6-phosphogluconate dehydrogenase: gnd (DK55_2106). Alternatively: 6-Phospho-D-gluconate + NAD+ <=> D-Ribulose 5-phosphate + CO2 + NADH + H+ (R10221, EC 1.1.1.343). Catalysed by 6-phosphogluconate dehydrogenase: gnd.
4) D-Ribulose 5-phosphate <=> D-Xylulose 5-phosphate (R01529, EC 5.1.3.1). Catalysed by ribulose-phosphate 3-epimerase: rpe (DK55_862).
5) From the product of step 3: D-Ribulose 5-phosphate <=> D-Ribose 5-phosphate. D-Ribose 5-phosphate <=> D-Ribulose 5-phosphate (R01056, EC 5.3.1.6). Catalysed by ribose 5-phosphate isomerase A: rpiA (DK55_1015).
6) D-Ribose 5-phosphate + D-Xylulose 5-phosphate <=> Sedoheptulose 7-phosphate + D-Glyceraldehyde 3-phosphate. Sedoheptulose 7-phosphate + D-Glyceraldehyde 3-phosphate <=> D-Ribose 5-phosphate + D-Xylulose 5-phosphate (R01641, EC 2.2.1.1). Catalysed by transketolase: tkt (DK55_1689).
7) Sedoheptulose 7-phosphate + D-Glyceraldehyde 3-phosphate <=> D-Erythrose 4-phosphate + D-Fructose 6-phosphate (R08575, EC 2.2.1.2). Catalysed by transaldolase: fsa (DK55_1754).
8) D-Erythrose 4-phosphate + D-Xylulose 5-phosphate <=> D-Fructose 6-phosphate + D-Glyceraldehyde 3-phosphate. D-Fructose 6-phosphate + D-Glyceraldehyde 3-phosphate <=> D-Erythrose 4-phosphate + D-Xylulose 5-phosphate (R01067, EC 2.2.1.1). Catalysed by transketolase: tkt.
9) D-Fructose 6-phosphate <=> alpha-D-Glucose 6-phosphate. alpha-D-Glucose 6-phosphate <=> D-Fructose 6-phosphate (R13199, EC 5.3.1.9). Catalysed by glucose-6-phosphate isomerase: DK55_336.
10) alpha-D-Glucose 6-phosphate <=> beta-D-Glucose 6-phosphate (R02739, EC 5.3.1.9). Catalysed by glucose-6-phosphate isomerase: DK55_336.

Citrate cycle (TCA cycle, Krebs cycle) (module M00009, complete in this genome)
1) Acetyl-CoA + Oxaloacetate <=> Citrate. Citrate + CoA <=> Acetyl-CoA + H2O + Oxaloacetate (R00351, EC 2.3.3.1). Catalysed by citrate synthase: gltA (DK55_1153).
2) Citrate => Isocitrate. Citrate <=> cis-Aconitate + H2O (R01325, EC 4.2.1.3). Catalysed by aconitate hydratase: acnA (DK55_111). Then: Isocitrate <=> cis-Aconitate + H2O (R01900, EC 4.2.1.3). Catalysed by aconitate hydratase: acnA. Alternatively: Citrate <=> Isocitrate (R01324, EC 4.2.1.3). Catalysed by aconitate hydratase: acnA.
3) Isocitrate => 2-Oxoglutarate. Isocitrate + NADP+ <=> Oxalosuccinate + NADPH + H+ (R01899, EC 1.1.1.42). Catalysed by isocitrate dehydrogenase: DK55_1199. Then: Oxalosuccinate <=> 2-Oxoglutarate + CO2 (R00268, EC 1.1.1.42). Catalysed by isocitrate dehydrogenase: DK55_1199. Alternatively: Isocitrate + NADP+ <=> 2-Oxoglutarate + CO2 + NADPH + H+ (R00267, EC 1.1.1.42). Catalysed by isocitrate dehydrogenase: DK55_1199.
4) 2-Oxoglutarate + Enzyme N6-(lipoyl)lysine => [Dihydrolipoyllysine-residue succinyltransferase] S-succinyldihydrolipoyllysine. 2-Oxoglutarate + Thiamin diphosphate <=> 3-Carboxy-1-hydroxypropyl-ThPP + CO2 (R00621, EC 1.2.4.2). Catalysed by 2-oxoglutarate dehydrogenase E1 component: sucA (DK55_1866). Then: 3-Carboxy-1-hydroxypropyl-ThPP + Enzyme N6-(lipoyl)lysine <=> [Dihydrolipoyllysine-residue succinyltransferase] S-succinyldihydrolipoyllysine + Thiamin diphosphate (R03316, EC 1.2.4.2). Catalysed by 2-oxoglutarate dehydrogenase E1 component: sucA. Alternatively: 2-Oxoglutarate + Enzyme N6-(lipoyl)lysine <=> [Dihydrolipoyllysine-residue succinyltransferase] S-succinyldihydrolipoyllysine + CO2 (R01700, EC 1.2.4.2). Catalysed by 2-oxoglutarate dehydrogenase E1 component: sucA.
5) [Dihydrolipoyllysine-residue succinyltransferase] S-succinyldihydrolipoyllysine => Succinyl-CoA + Enzyme N6-(dihydrolipoyl)lysine. Succinyl-CoA + Enzyme N6-(dihydrolipoyl)lysine <=> CoA + [Dihydrolipoyllysine-residue succinyltransferase] S-succinyldihydrolipoyllysine (R02570, EC 2.3.1.61). Catalysed by 2-oxoglutarate dehydrogenase E2 component (dihydrolipoamide succinyltransferase): sucB (DK55_1865).
6) Enzyme N6-(dihydrolipoyl)lysine => Enzyme N6-(lipoyl)lysine. Enzyme N6-(dihydrolipoyl)lysine + NAD+ <=> Enzyme N6-(lipoyl)lysine + NADH + H+ (R07618, EC 1.8.1.4). Catalysed by dihydrolipoyl dehydrogenase: lpdA (DK55_1133), lpdA (DK55_1861), lpdA (DK55_2678).
7) Succinyl-CoA <=> Succinate. ATP + Succinate + CoA <=> ADP + Orthophosphate + Succinyl-CoA (R00405, EC 6.2.1.5). Catalysed by succinyl-CoA synthetase alpha subunit: sucD (DK55_1867); succinyl-CoA synthetase beta subunit: sucC (DK55_1868). Alternatively: Succinyl-CoA + Acetate <=> Acetyl-CoA + Succinate (R10343, EC 2.8.3.18). Catalysed by succinyl-CoA:acetate CoA-transferase: DK55_1061.
8) Succinate <=> Fumarate. Quinone + Succinate <=> Hydroquinone + Fumarate (R02164, EC 1.3.5.1). Catalysed by succinate dehydrogenase flavoprotein subunit: sdhA (DK55_1845); succinate dehydrogenase iron-sulfur subunit: DK55_1844; succinate dehydrogenase cytochrome b subunit: sdhC (DK55_1847); succinate dehydrogenase membrane anchor subunit: sdhD (DK55_1846).
9) Fumarate <=> (S)-Malate. (S)-Malate <=> Fumarate + H2O (R01082, EC 4.2.1.2). Catalysed by fumarate hydratase, class I: DK55_964; fumarate hydratase, class II: fumC (DK55_2183).
10) (S)-Malate <=> Oxaloacetate. (S)-Malate + NAD+ <=> Oxaloacetate + NADH + H+ (R00342, EC 1.1.1.37). Catalysed by malate dehydrogenase: mdh (DK55_1869).

Glycolysis, core module involving three-carbon compounds (module M00002, complete in this genome)
1) Glycerone phosphate <=> D-Glyceraldehyde 3-phosphate. D-Glyceraldehyde 3-phosphate <=> Glycerone phosphate (R01015, EC 5.3.1.1). Catalysed by triosephosphate isomerase (TIM): tpiA (DK55_1144).
2) D-Glyceraldehyde 3-phosphate <=> 3-Phospho-D-glyceroyl phosphate. D-Glyceraldehyde 3-phosphate + Orthophosphate + NAD+ <=> 3-Phospho-D-glyceroyl phosphate + NADH + H+ (R01061, EC 1.2.1.12). Catalysed by glyceraldehyde 3-phosphate dehydrogenase (phosphorylating): gap (DK55_1690).
3) 3-Phospho-D-glyceroyl phosphate <=> 3-Phospho-D-glycerate. ATP + 3-Phospho-D-glycerate <=> ADP + 3-Phospho-D-glyceroyl phosphate (R01512, EC 2.7.2.3). Catalysed by phosphoglycerate kinase: DK55_1691.
4) 3-Phospho-D-glycerate <=> 2-Phospho-D-glycerate. 2-Phospho-D-glycerate <=> 3-Phospho-D-glycerate (R01518, EC 5.4.2.11). Catalysed by 2,3-bisphosphoglycerate-dependent phosphoglycerate mutase: gpm1 (DK55_2954).
5) 2-Phospho-D-glycerate <=> Phosphoenolpyruvate. 2-Phospho-D-glycerate <=> Phosphoenolpyruvate + H2O (R00658, EC 4.2.1.11). Catalysed by enolase 1/2/3: eno (DK55_1139).
6) Phosphoenolpyruvate => Pyruvate. ATP + Pyruvate <=> ADP + Phosphoenolpyruvate (R00200, EC 2.7.1.40). Catalysed by pyruvate kinase: pyk (DK55_1709).

Glyoxylate cycle (module M00012, complete in this genome)
1) Acetyl-CoA + Oxaloacetate <=> Citrate. Reaction R00351 (gltA), as in step 1 of module M00009.
2) Citrate => cis-Aconitate. Reaction R01325 (acnA), as in step 2 of module M00009.
3) cis-Aconitate => Isocitrate. Reaction R01900 (acnA), as in step 2 of module M00009.
4) Isocitrate => Glyoxylate. Isocitrate <=> Succinate + Glyoxylate (R00479, EC 4.1.3.1). Catalysed by isocitrate/methylisocitrate lyase: aceA (DK55_1581).
5) Acetyl-CoA + Glyoxylate <=> (S)-Malate. (S)-Malate + CoA <=> Acetyl-CoA + H2O + Glyoxylate (R00472, EC 2.3.3.9). Catalysed by malate synthase: glcB (DK55_1618).
6) (S)-Malate <=> Oxaloacetate. Reaction R00342 (mdh), as in step 10 of module M00009.

Entner-Doudoroff pathway, glucose-6P => glyceraldehyde-3P + pyruvate (module M00008, complete in this genome)
1) beta-D-Glucose 6-phosphate => D-Glucono-1,5-lactone 6-phosphate. Reaction R02736 (zwf), as in step 1 of module M00004.
2) D-Glucono-1,5-lactone 6-phosphate => 6-Phospho-D-gluconate. Reaction R02035 (pgl), as in step 2 of module M00004.
3) 6-Phospho-D-gluconate => 2-Dehydro-3-deoxy-6-phospho-D-gluconate. 6-Phospho-D-gluconate <=> 2-Dehydro-3-deoxy-6-phospho-D-gluconate + H2O (R02036, EC 4.2.1.12). Catalysed by phosphogluconate dehydratase: edd (DK55_2445).
4) 2-Dehydro-3-deoxy-6-phospho-D-gluconate <=> D-Glyceraldehyde 3-phosphate + Pyruvate (R05605, EC 4.1.2.14). Catalysed by 2-dehydro-3-deoxyphosphogluconate aldolase / (4S)-4-hydroxy-2-oxoglutarate aldolase: eda (DK55_3188).

Glycine cleavage system (module M00621, complete in this genome)
1) Glycine + Lipoylprotein <=> [Protein]-S8-aminomethyldihydrolipoyllysine + CO2 (R03425, EC 1.4.4.2). Catalysed by glycine cleavage system P protein (glycine dehydrogenase): gcvP (DK55_2495).
2) [Protein]-S8-aminomethyldihydrolipoyllysine + Tetrahydrofolate <=> Dihydrolipoylprotein + 5,10-Methylenetetrahydrofolate + Ammonia (R04125, EC 2.1.2.10). Catalysed by glycine cleavage system T protein (aminomethyltransferase): gcvT (DK55_2493).
3) Dihydrolipoylprotein => Lipoylprotein. Dihydrolipoylprotein + NAD+ <=> Lipoylprotein + NADH + H+ (R03815, EC 1.8.1.4). Catalysed by dihydrolipoyl dehydrogenase: lpdA.
4) From the substrate of step 2: Glycine + Tetrahydrofolate => Ammonia + 5,10-Methylenetetrahydrofolate. Glycine + Tetrahydrofolate + NAD+ <=> 5,10-Methylenetetrahydrofolate + Ammonia + CO2 + NADH + H+ (R01221, EC 1.4.1.27). Catalysed by glycine cleavage system P protein (glycine dehydrogenase): gcvP; dihydrolipoyl dehydrogenase: lpdA; glycine cleavage system T protein (aminomethyltransferase): gcvT; glycine cleavage system H protein: gcvH (DK55_2494).

Serine biosynthesis, glycerate-3P => serine (module M00020, complete in this genome)
1) 3-Phospho-D-glycerate => 3-Phosphonooxypyruvate. 3-Phospho-D-glycerate + NAD+ <=> 3-Phosphonooxypyruvate + NADH + H+ (R01513, EC 1.1.1.95). Catalysed by D-3-phosphoglycerate dehydrogenase / 2-oxoglutarate reductase: serA (DK55_1652), DK55_2744.
2) 3-Phosphonooxypyruvate => O-Phospho-L-serine. O-Phospho-L-serine + 2-Oxoglutarate <=> 3-Phosphonooxypyruvate + L-Glutamate (R04173, EC 2.6.1.52). Catalysed by phosphoserine aminotransferase: DK55_1653.
3) O-Phospho-L-serine => L-Serine. O-Phospho-L-serine + H2O <=> L-Serine + Orthophosphate (R00582, EC 3.1.3.3). Catalysed by phosphoserine phosphatase: serB (DK55_1378).

Propanoyl-CoA metabolism, propanoyl-CoA => succinyl-CoA (module M00741, complete in this genome)
1) Propanoyl-CoA => (S)-Methylmalonyl-CoA. ATP + Propanoyl-CoA + HCO3- <=> ADP + Orthophosphate + (S)-Methylmalonyl-CoA (R01859, EC 6.4.1.3). Catalysed by propionyl-CoA carboxylase alpha subunit: pccA (DK55_1190); propionyl-CoA carboxylase beta subunit: pccB (DK55_1189).
2) (S)-Methylmalonyl-CoA => (R)-Methylmalonyl-CoA. (R)-Methylmalonyl-CoA <=> (S)-Methylmalonyl-CoA (R02765, EC 5.1.99.1). Catalysed by methylmalonyl-CoA/ethylmalonyl-CoA epimerase: mce (DK55_834).
3) (R)-Methylmalonyl-CoA <=> Succinyl-CoA (R00833, EC 5.4.99.2). Catalysed by methylmalonyl-CoA mutase: DK55_1191.

Cysteine biosynthesis, serine => cysteine (module M00021, complete in this genome)
1) L-Serine => O-Acetyl-L-serine. L-Serine + Acetyl-CoA <=> O-Acetyl-L-serine + CoA (R00586, EC 2.3.1.30). Catalysed by serine O-acetyltransferase: cysE (DK55_1259).
2) O-Acetyl-L-serine + Hydrogen sulfide => L-Cysteine. O-Acetyl-L-serine + Hydrogen sulfide <=> L-Cysteine + Acetate (R00897, EC 2.5.1.47). Catalysed by cysteine synthase: DK55_1057, DK55_1904.

CAM (Crassulacean acid metabolism), light (module M00169, complete in this genome)
1) (S)-Malate <=> Pyruvate + CO2. (S)-Malate + NADP+ <=> Pyruvate + CO2 + NADPH + H+ (R00216, EC 1.1.1.40). Catalysed by malate dehydrogenase (oxaloacetate-decarboxylating)(NADP+): dme (DK55_1023), DK55_162, DK55_163.
2) Pyruvate => Phosphoenolpyruvate. ATP + Pyruvate + Orthophosphate <=> AMP + Phosphoenolpyruvate + Diphosphate (R00206, EC 2.7.9.1). Catalysed by pyruvate, orthophosphate dikinase: ppdK (DK55_531).

Reductive pentose phosphate cycle (Calvin cycle) (module M00165, partly present)
1) CO2 + D-Ribulose 1,5-bisphosphate => 3-Phospho-D-glycerate. Reaction R00024. No gene is listed for this step.
2) 3-Phospho-D-glycerate <=> 3-Phospho-D-glyceroyl phosphate. Reaction R01512 (DK55_1691), as in step 3 of module M00002.
3) 3-Phospho-D-glyceroyl phosphate <=> D-Glyceraldehyde 3-phosphate. Reaction R01061 (gap), as in step 2 of module M00002.
4) D-Glyceraldehyde 3-phosphate <=> Glycerone phosphate. Reaction R01015 (tpiA), as in step 1 of module M00002.
5) D-Glyceraldehyde 3-phosphate + Glycerone phosphate <=> D-Fructose 1,6-bisphosphate. D-Fructose 1,6-bisphosphate <=> Glycerone phosphate + D-Glyceraldehyde 3-phosphate (R01068, EC 4.1.2.13). Catalysed by fructose-bisphosphate aldolase, class II: fba (DK55_2355).
6) D-Fructose 1,6-bisphosphate => D-Fructose 6-phosphate. D-Fructose 1,6-bisphosphate + H2O <=> D-Fructose 6-phosphate + Orthophosphate (R00762, EC 3.1.3.11). Catalysed by fructose-1,6-bisphosphatase I: DK55_2354; fructose-1,6-bisphosphatase II / sedoheptulose-1,7-bisphosphatase: glpX (DK55_1268).
7) D-Fructose 6-phosphate + D-Glyceraldehyde 3-phosphate <=> D-Erythrose 4-phosphate + D-Xylulose 5-phosphate. Reaction R01067 (tkt), as in step 8 of module M00004.
8) D-Erythrose 4-phosphate + Glycerone phosphate => Sedoheptulose 1,7-bisphosphate. Sedoheptulose 1,7-bisphosphate <=> Glycerone phosphate + D-Erythrose 4-phosphate (R01829, EC 4.1.2.13). Catalysed by fructose-bisphosphate aldolase, class II: fba.
9) From the product of step 7: D-Erythrose 4-phosphate + D-Fructose 6-phosphate <=> Sedoheptulose 7-phosphate + D-Glyceraldehyde 3-phosphate. Reaction R08575 (fsa), as in step 7 of module M00004.
10) From the product of step 8: Sedoheptulose 1,7-bisphosphate => Sedoheptulose 7-phosphate. Sedoheptulose 1,7-bisphosphate + H2O <=> Sedoheptulose 7-phosphate + Orthophosphate (R01845, EC 3.1.3.11, 3.1.3.37). Catalysed by fructose-1,6-bisphosphatase II / sedoheptulose-1,7-bisphosphatase: glpX.
11) Sedoheptulose 7-phosphate + D-Glyceraldehyde 3-phosphate <=> D-Ribose 5-phosphate + D-Xylulose 5-phosphate. Reaction R01641 (tkt), as in step 6 of module M00004.
12) D-Ribose 5-phosphate <=> D-Ribulose 5-phosphate. Reaction R01056 (rpiA), as in step 5 of module M00004.
13) From the product of step 11: D-Xylulose 5-phosphate <=> D-Ribulose 5-phosphate. Reaction R01529 (rpe), as in step 4 of module M00004.
14) D-Ribulose 5-phosphate => D-Ribulose 1,5-bisphosphate. Reaction R01523. No gene is listed for this step.

Further reactions
Acetyl-CoA => Malonyl-CoA. ATP + Acetyl-CoA + HCO3- <=> ADP + Orthophosphate + Malonyl-CoA (R00742, EC 6.4.1.2). Catalysed by acetyl-CoA carboxylase, biotin carboxylase subunit: accC (DK55_915); acetyl-CoA carboxylase carboxyl transferase subunit alpha: accA (DK55_1964); acetyl-CoA carboxylase carboxyl transferase subunit beta: accD (DK55_2038); acetyl-CoA carboxylase biotin carboxyl carrier protein: accB (DK55_916).
3-Hydroxypropionyl-CoA => Propenoyl-CoA. 3-Hydroxypropionyl-CoA <=> Propenoyl-CoA + H2O (R03045, EC 4.2.1.17). Catalysed by 3-hydroxyacyl-CoA dehydrogenase / enoyl-CoA hydratase / 3-hydroxybutyryl-CoA epimerase: DK55_2431.
3-Methylfumaryl-CoA => (3S)-Citramalyl-CoA. 3-Methylfumaryl-CoA + H2O <=> (3S)-Citramalyl-CoA (R09282, EC 4.2.1.153). Catalysed by 3-methylfumaryl-CoA hydratase: DK55_2161.
Crotonoyl-CoA <=> (S)-3-Hydroxybutanoyl-CoA. (S)-3-Hydroxybutanoyl-CoA <=> Crotonoyl-CoA + H2O (R03026, EC 4.2.1.150, 4.2.1.17). Catalysed by short-chain-enoyl-CoA hydratase: DK55_1979; 3-hydroxyacyl-CoA dehydrogenase / enoyl-CoA hydratase / 3-hydroxybutyryl-CoA epimerase: DK55_2431.
(S)-3-Hydroxybutanoyl-CoA <=> Acetoacetyl-CoA. (S)-3-Hydroxybutanoyl-CoA + NAD+ <=> Acetoacetyl-CoA + NADH + H+ (R01975, EC 1.1.1.35). Catalysed by 3-hydroxyacyl-CoA dehydrogenase / enoyl-CoA hydratase / 3-hydroxybutyryl-CoA epimerase: DK55_2431.
Acetoacetyl-CoA <=> Acetyl-CoA. 2 Acetyl-CoA <=> CoA + Acetoacetyl-CoA (R00238, EC 2.3.1.9). Catalysed by acetyl-CoA C-acetyltransferase: phbA (DK55_1726), DK55_2430, DK55_2749.
(2S)-Ethylmalonyl-CoA <=> (2R)-Ethylmalonyl-CoA (R09979, EC 5.1.99.1). Catalysed by methylmalonyl-CoA/ethylmalonyl-CoA epimerase: mce.
Pyruvate => Oxaloacetate. ATP + Pyruvate + HCO3- <=> ADP + Orthophosphate + Oxaloacetate (R00344, EC 6.4.1.1). Catalysed by pyruvate carboxylase: pyc (DK55_1734).
alpha-D-Glucose => alpha-D-Glucose 6-phosphate. ATP + alpha-D-Glucose <=> ADP + alpha-D-Glucose 6-phosphate (R01786, EC 2.7.1.2). Catalysed by glucokinase: glk (DK55_2951).
Hydrogen peroxide => Oxygen. 2 Hydrogen peroxide <=> Oxygen + 2 H2O (R00009, EC 1.11.1.6). Catalysed by catalase: katA (DK55_2804).
Glycine => L-Serine. 5,10-Methylenetetrahydrofolate + Glycine + H2O <=> Tetrahydrofolate + L-Serine (R00945, EC 2.1.2.1). Catalysed by glycine hydroxymethyltransferase: DK55_782.
D-Glycerate => 2-Phospho-D-glycerate. D-Glycerate + ATP <=> 2-Phospho-D-glycerate + ADP (R08572, EC 2.7.1.165). Catalysed by glycerate 2-kinase: DK55_401.
Acetate <=> Acetyl phosphate. ATP + Acetate <=> ADP + Acetyl phosphate (R00315, EC 2.7.2.1). Catalysed by acetate kinase: ackA (DK55_2792).
Acetate => Acetyl-CoA. ATP + Acetate + CoA <=> AMP + Diphosphate + Acetyl-CoA (R00235, EC 6.2.1.1). Catalysed by acetyl-CoA synthetase: acs (DK55_1760), DK55_2747.
10-Formyltetrahydrofolate => 5,10-Methenyltetrahydrofolate. 5,10-Methenyltetrahydrofolate + H2O <=> 10-Formyltetrahydrofolate + H+ (R01655, EC 3.5.4.9). Catalysed by methylenetetrahydrofolate dehydrogenase (NADP+) / methenyltetrahydrofolate cyclohydrolase: DK55_2444.
5,10-Methenyltetrahydrofolate => 5,10-Methylenetetrahydrofolate. 5,10-Methylenetetrahydrofolate + NADP+ <=> 5,10-Methenyltetrahydrofolate + NADPH (R01220, EC 1.5.1.5). Catalysed by methylenetetrahydrofolate dehydrogenase (NADP+) / methenyltetrahydrofolate cyclohydrolase: DK55_2444.
5,10-Methylenetetrahydrofolate => 5-Methyltetrahydrofolate. 5-Methyltetrahydrofolate + NAD+ <=> 5,10-Methylenetetrahydrofolate + NADH + H+ (R07168, EC 1.5.1.54). Catalysed by methylenetetrahydrofolate reductase (NADH): metF (DK55_1433).
Propanoyl-CoA => Propenoyl-CoA. Electron-transferring flavoprotein + Propanoyl-CoA <=> Reduced electron-transferring flavoprotein + Propenoyl-CoA (R04432, EC 1.3.8.1). Catalysed by butyryl-CoA dehydrogenase: DK55_2750.
3-Oxopropanoate => Acetyl-CoA. 3-Oxopropanoate + CoA + NAD+ <=> Acetyl-CoA + CO2 + NADH + H+ (R00705, EC 1.2.1.18, 1.2.1.27). Catalysed by malonate-semialdehyde dehydrogenase (acetylating) / methylmalonate-semialdehyde dehydrogenase: mmsA (DK55_1778).
3-Oxopropanoate => Acetyl-CoA. 3-Oxopropanoate + CoA + NADP+ <=> Acetyl-CoA + CO2 + NADPH + H+ (R00706, EC 1.2.1.18). Catalysed by malonate-semialdehyde dehydrogenase (acetylating) / methylmalonate-semialdehyde dehydrogenase: mmsA.
2-Dehydro-3-deoxy-D-gluconate => 2-Dehydro-3-deoxy-6-phospho-D-gluconate. ATP + 2-Dehydro-3-deoxy-D-gluconate <=> ADP + 2-Dehydro-3-deoxy-6-phospho-D-gluconate (R01541, EC 2.7.1.45). Catalysed by 2-dehydro-3-deoxygluconokinase: DK55_869.
Oxaloacetate => Phosphoenolpyruvate. ATP + Oxaloacetate <=> ADP + Phosphoenolpyruvate + CO2 (R00341, EC 4.1.1.49). Catalysed by phosphoenolpyruvate carboxykinase (ATP): pckA (DK55_2024).
D-Ribose 5-phosphate <=> 5-Phospho-alpha-D-ribose 1-diphosphate. ATP + D-Ribose 5-phosphate <=> AMP + 5-Phospho-alpha-D-ribose 1-diphosphate (R01049, EC 2.7.6.1). Catalysed by ribose-phosphate pyrophosphokinase: prs (DK55_1506).
(Z)-But-2-ene-1,2,3-tricarboxylate <=> (2S,3R)-3-Hydroxybutane-1,2,3-tricarboxylate. (2S,3R)-3-Hydroxybutane-1,2,3-tricarboxylate <=> (Z)-But-2-ene-1,2,3-tricarboxylate + H2O (R04425, EC 4.2.1.99). Catalysed by aconitate hydratase A / 2-methylisocitrate dehydratase: acnA.
Pyruvate => Acetyl-CoA. Pyruvate + CoA + NAD+ <=> Acetyl-CoA + CO2 + NADH + H+ (R00209, EC 1.2.1.104). Catalysed by pyruvate dehydrogenase E1 component subunit alpha: pdhA (DK55_1136); pyruvate dehydrogenase E1 component subunit beta: DK55_1135; dihydrolipoyl dehydrogenase: lpdA; pyruvate dehydrogenase E2 component (dihydrolipoyllysine-residue acetyltransferase): DK55_1134, DK55_3142.
Butanoyl-CoA => Crotonoyl-CoA. Butanoyl-CoA + FAD <=> FADH2 + Crotonoyl-CoA (R01175, EC 1.3.8.1). Catalysed by butyryl-CoA dehydrogenase: DK55_2750.
(S)-3-Hydroxybutanoyl-CoA <=> Acetoacetyl-CoA. (S)-3-Hydroxybutanoyl-CoA + NADP+ <=> Acetoacetyl-CoA + NADPH + H+ (R01976, EC 1.1.1.157). Catalysed by 3-hydroxybutyryl-CoA dehydrogenase: DK55_1905, DK55_2213, DK55_2987.
2-Oxoglutarate => Succinyl-CoA. 2-Oxoglutarate + CoA + NAD+ <=> Succinyl-CoA + CO2 + NADH + H+ (R08549, EC 1.2.1.105). Catalysed by 2-oxoglutarate dehydrogenase E1 component: sucA; dihydrolipoyl dehydrogenase: lpdA; 2-oxoglutarate dehydrogenase E2 component (dihydrolipoamide succinyltransferase): sucB.
alpha-D-Glucose 6-phosphate <=> beta-D-Fructose 6-phosphate (R02740, EC 5.3.1.9). Catalysed by glucose-6-phosphate isomerase: DK55_336.
L-Serine => Ammonia + Pyruvate. L-Serine <=> Pyruvate + Ammonia (R00220, EC 4.3.1.17, 4.3.1.19). Catalysed by L-serine dehydratase: DK55_1178; threonine dehydratase: ilvA (DK55_1055).
Formaldehyde => Formate. S-Formylglutathione + H2O <=> Formate + Glutathione (R00527, EC 3.1.2.12). Catalysed by S-formylglutathione hydrolase: fghA (DK55_143).
Formaldehyde => Formate. S-(Hydroxymethyl)glutathione + NAD+ <=> S-Formylglutathione + NADH + H+ (R06983, EC 1.1.1.284). Catalysed by S-(hydroxymethyl)glutathione dehydrogenase / alcohol dehydrogenase: DK55_147.

Modules complete in this genome
Serine biosynthesis, glycerate-3P => serine (M00020)
Cysteine biosynthesis, serine => cysteine (M00021)
Citrate cycle, first carbon oxidation, oxaloacetate => 2-oxoglutarate (M00010)
Citrate cycle, second carbon oxidation, 2-oxoglutarate => oxaloacetate (M00011)
Glyoxylate cycle (M00012)
Glycolysis, core module involving three-carbon compounds (M00002)
Pentose phosphate pathway (Pentose phosphate cycle) (M00004)
PRPP biosynthesis, ribose-5P => PRPP (M00005)
Pentose phosphate pathway, oxidative phase, glucose-6P => ribulose-5P (M00006)
Pentose phosphate pathway, non-oxidative phase, fructose-6P => ribose-5P (M00007)
Entner-Doudoroff pathway, glucose-6P => glyceraldehyde-3P + pyruvate (M00008)
Citrate cycle (TCA cycle, Krebs cycle) (M00009)
Propanoyl-CoA metabolism, propanoyl-CoA => succinyl-CoA (M00741)
Glycine cleavage system (M00621)
Pyruvate oxidation, pyruvate => acetyl-CoA (M00307)
CAM (Crassulacean acid metabolism), light (M00169)
